A KEGG organism pathway
Organism: Staphylococcus aureus RF122 (Prokaryotes > Bacteria > Bacilli > Staphylococcus)
Derived from the reference map by orthology, which does not show that the pathway is active here.

Genes
- SAB1316c: endonuclease III-like protein [K10773; EC 3.2.2.-, 4.2.99.18]
- ung (SAB0531): uracil-DNA glycosylase [K03648; EC 3.2.2.27]
- SAB1801c: probable A/G-specific adenine glycosylase DNA repair protein [K03575; EC 3.2.2.31]
- SAB2222: probable 3-methyladenine DNA glycosylase [K03652; EC 3.2.2.21]
- SAB1548c: probable formamidopyrimidine DNA glycosylase [K10563; EC 3.2.2.23, 4.2.99.18]
- tag (SAB1525): DNA-3-methyladenine glycosidase [K01246; EC 3.2.2.20]
- SAB1429c: endonuclease IV [K01151; EC 3.1.21.2]
- polA (SAB1549c): DNA polymerase I [K02335; EC 2.7.7.7]
- SAB1505c: single-strand DNA-specific exonuclease [K07462; EC 3.1.-.-]
- lig (SAB1839c): DNA ligase [K01972; EC 6.5.1.2]

Name of this pathway: Base excision repair - Staphylococcus aureus RF122
KEGG pathway sab03410
Class: Genetic Information Processing > Replication and repair

Base excision repair (BER) is the predominant DNA damage repair pathway for the processing of small base lesions, derived from oxidation and alkylation damages. BER is normally defined as DNA repair initiated by lesion-specific DNA glycosylases and completed by either of the two sub-pathways: short-patch BER where only one nucleotide is replaced and long-patch BER where 2-13 nucleotides are replaced. Each sub-pathway of BER relies on the formation of protein complexes that assemble at the site of the DNA lesion and facilitate repair in a coordinated fashion. This process of complex formation appears to provide an increase in specificity and efficiency to the BER pathway, thereby facilitating the maintenance of genome integrity by preventing the accumulation of highly toxic repair intermediates.
